Pseudomonas_SEED_model (SystemsBioinformatics/pub-data): Vitamin B6 metabolism
Organism: Pseudomonas putida KT2440
12 reactions and 11 genes.
The model file names no subsystems; reactions are grouped by the subsystem or pathway that their identifiers have in BiGG, VMH, KEGG or MetaCyc, so a group may be only a fragment of its pathway.

reaction | equation | compartment | EC | gene rule | PMID
D erythrose 4 phosphate NAD plus oxidoreductase | H2O + NAD + D-Erythrose4-phosphate → 2 H+ + NADH + 4-Phosphoerythronate | cytosol_0 | 1.2.1.72 | PP_1009 or PP_4964 | -
4 phospho D erythronate NAD plus 2 oxidoreductase | NAD + 4-Phosphoerythronate ⇌ H+ + NADH + 2-Oxo-3-hydroxy-4-phosphobutanoate | cytosol_0 | 1.1.1.290 | PP_2117 | -
O Phospho 4 hydroxy L threonine 2 oxoglutarate aminotransferase | 2-Oxoglutarate + 4-(Phosphonooxy)-threonine ⇌ L-Glutamate + 2-Oxo-3-hydroxy-4-phosphobutanoate | cytosol_0 | 2.6.1.52 | PP_1768 | -
NAD dependent threonine 4 phosphate dehydrogenase | NAD + 4-(Phosphonooxy)-threonine ⇌ H+ + NADH + 2-Amino-3-oxo-4-phosphonooxybutyrate | cytosol_0 | 1.1.1.262 | PP_0402 or PP_0402 | -
R07406 | H+ + 2-Amino-3-oxo-4-phosphonooxybutyrate → CO2 + 3-Amino-2-oxopropyl phosphate | cytosol_0 | - | PP_0402 | -
pyridoxine 5 phosphate synthase | 1-deoxy-D-xylulose5-phosphate + 3-Amino-2-oxopropyl phosphate → H+ + Phosphate + 2 H2O + Pyridoxine phosphate | cytosol_0 | 2.6.99.2 | PP_1436 | -
ATP pyridoxine 5 phosphotransferase | ATP + Pyridoxol ⇌ H+ + ADP + Pyridoxine phosphate | cytosol_0 | 2.7.1.-, 2.7.1.35 | PP_5357 or PP_0121 | -
Pyridoxine 5 phosphate oxygen oxidoreductase | O2 + Pyridoxine phosphate → H2O2 + Pyridoxal phosphate | cytosol_0 | 1.4.3.5 | PP_1129 | -
ATP pyridoxal 5 phosphotransferase | ATP + Pyridoxal ⇌ H+ + ADP + Pyridoxal phosphate | cytosol_0 | 2.7.1.35 | PP_5357 or PP_0121 | -
O Phospho 4 hydroxy L threonine phospho lyase adding water | H2O + 4-(Phosphonooxy)-threonine → Phosphate + 4-Hydroxy-L-threonine | cytosol_0 | 4.2.3.1 | PP_0662 or PP_1471 | -
ATP pyridoxal 5 phosphotransferase | ATP + PM ⇌ H+ + ADP + Pyridoxamine phosphate | cytosol_0 | 2.7.1.35 | PP_5357 or PP_0121 | -
Pyridoxamine 5 phosphate oxygen oxidoreductase deaminating | H2O + O2 + Pyridoxamine phosphate → NH3 + H2O2 + Pyridoxal phosphate | cytosol_0 | 1.4.3.5 | PP_1129 | -

Genes: PP_1436, PP_1009, PP_4964, PP_1129, PP_0402, PP_2117, PP_5357, PP_0121, PP_0662, PP_1471, PP_1768